AGORA2 Escherichia coli KTE163: Vitamin B2 metabolism
Organism: Escherichia coli KTE163
16 reactions and 19 genes.

- D-ribulose 5-phosphate(2-) -> 3,4-dihydroxy-2-butanone 4-phosphate + Formate + proton in the cytosol. 3,4-Dihydroxy-2-butanone-4-phosphate synthase (EC 4.1.99.12), encoded by 1169396.3.3431_6.peg.
- 4-(1-D-Ribitylamino)-5-aminouracil + 3,4-dihydroxy-2-butanone 4-phosphate -> 6,7-Dimethyl-8-(1-D-ribityl)lumazine + 2 Water + hydrogenphosphate in the cytosol. riboflavin synthase (EC 2.5.1.9), encoded by 1169396.3.512_8.peg.
- 2 6,7-Dimethyl-8-(1-D-ribityl)lumazine -> 4-(1-D-Ribitylamino)-5-aminouracil + Riboflavin in the cytosol. riboflavin synthase (EC 2.5.1.9), encoded by 1169396.3.1953_10.peg.
- CTP + Riboflavin <-> CDP + FMN + proton in the cytosol. CTP:riboflavin 5-phosphotransferase, encoded by WP_001297158.1.
- FMN + Water -> hydrogenphosphate + Riboflavin in the cytosol. Acid Phosphatase (FMN) (EC 3.1.3.2), encoded by WP_000114234.1.
- ATP + Riboflavin -> ADP + FMN + proton in the cytosol. Riboflavin Kinase (EC 2.7.1.26), encoded by 1169396.3.56_19_17.peg.
- ATP + FMN + proton -> Flavin adenine dinucleotide oxidized + Diphosphate in the cytosol. FMN Adenylyltransferase (EC 2.7.7.2), encoded by 1169396.3.56_19_17.peg.
- FMN + proton + Nicotinamide adenine dinucleotide - reduced -> Reduced FMN + Nicotinamide adenine dinucleotide in the cytosol. FMN reductase (EC 1.5.1.29), encoded by WP_001028096.1 or WKG_RS18165.
- 2,5-Diamino-6-(ribosylamino)-4-(3H)-pyrimidinone 5-phosphate + Water + proton -> 5-Amino-6-(5-phosphoribosylamino)uracil + Ammonium in the cytosol. diaminohydroxyphosphoribosylaminopryrimidine deaminase (25drapp) (EC 3.5.4.26), encoded by 1169396.3.511_2_5.peg.
- 5-Amino-6-(5-phosphoribosylamino)uracil + proton + Nicotinamide adenine dinucleotide phosphate - reduced -> 5-Amino-6-(5-phosphoribitylamino)uracil + Nicotinamide adenine dinucleotide phosphate in the cytosol. 5-amino-6-(5-phosphoribosylamino)uracil reductase (EC 1.1.1.193), encoded by 1169396.3.511_2_5.peg.
- 5-Amino-6-(5-phosphoribitylamino)uracil + Water -> 4-(1-D-Ribitylamino)-5-aminouracil + hydrogenphosphate in the cytosol. pyrimidine phosphatase (EC 3.1.3.-), no gene assigned.
- 4 Fe2+ + 4 proton + O2 -> 4 Fe3+ + 2 Water in the cytosol. Ferroxidase (EC 1.16.3.1), encoded by WKG_RS18800.
- GTP + 3 Water -> 2,5-Diamino-6-hydroxy-4-(5-phosphoribosylamino)-pyrimidine + Formate + 2 proton + Diphosphate in the cytosol. GTP cyclohydrolase II (EC 3.5.4.25), encoded by 1169396.3.1416.peg.
- 2,5-Diamino-6-hydroxy-4-(5-phosphoribosylamino)-pyrimidine + Water + proton -> 5-Amino-6-(5-phosphoribosylamino)uracil + Ammonium in the cytosol. diaminohydroxyphosphoribosylaminopyrimidine deaminase (EC 3.5.4.26), encoded by (WKG_RS20875 and WKG_RS20875) or (WKG_RS07850 or WP_001299798.1).
- ATP + GTP -> AMP + Guanosine 3-diphosphate 5-triphosphate + proton in the cytosol. GTP diphosphokinase (EC 2.7.6.5), encoded by WKG_RS08405 or WKG_RS03865 or WP_000226815.1.
- Water + NMN -> hydrogenphosphate + N-Ribosylnicotinamide in the cytosol. 5-Nucleotidase (dTMP) (EC 3.1.3.35, 3.1.3.5, 3.1.3.89), encoded by WKG_RS20550 or WKG_RS01855.